AGORA2 Streptococcus pneumoniae GA43265: Fructose and mannose metabolism
Organism: Streptococcus pneumoniae GA43265
7 reactions and 7 genes.

- D-Fructose 1-phosphate ⇌ Dihydroxyacetone phosphate + D-Glyceraldehyde in the cytosol. D-Fructose 1-Phosphate D-Glyceraldehyde-3-Phosphate-Lyase (EC 4.1.2.13), encoded by SPAR77_RS06180.
- L-Fuculose 1-phosphate ⇌ Dihydroxyacetone phosphate + (S)-lactaldehyde in the cytosol. L-fuculose 1-phosphate aldolase (EC 4.1.2.17), encoded by SPAR77_RS13705.
- L-fucose ⇌ L-fuculose in the cytosol. L-fucose isomerase (EC 5.3.1.25), encoded by SPAR77_RS13655.
- ATP + L-fuculose → ADP + L-Fuculose 1-phosphate + H+ in the cytosol. L-fuculokinase (EC 2.7.1.51), encoded by SPAR77_RS13710.
- ATP + D-Fructose → ADP + D-Fructose 6-phosphate + H+ in the cytosol. Hexokinase (D-Fructose:ATP) (EC 2.7.1.1, 2.7.1.4), encoded by SPAR77_RS11205.
- D-Mannose 6-phosphate ⇌ D-Fructose 6-phosphate in the cytosol. Mannose-6-Phosphate Isomerase (EC 5.3.1.8), encoded by SPAR77_RS06750.
- H2O + mannotriose (beta-1,4) ⇌ D-Galactose + Melibiose in the cytosol. Alpha-galactosidase (EC 3.2.1.22), encoded by SPAR77_RS12125.

Genes: SPAR77_RS06180, SPAR77_RS13655, SPAR77_RS13710, SPAR77_RS13705, SPAR77_RS11205, SPAR77_RS06750, SPAR77_RS12125